One subsystem of KBase model GCF_000024945.1, a genome-scale metabolic model of Veillonella parvula DSM 2008: 18 reactions and 17 genes.
The model file names no subsystems; reactions are grouped by the subsystem or pathway that their identifiers have in BiGG, VMH, KEGG or MetaCyc, so a group may be only a fragment of its pathway.

1. ATP:shikimate 3-phosphotransferase, EC 2.7.1.71
   ATP + Shikimate ⇌ ADP + H+ + 3-phosphoshikimate  (cytosol)
   Genes: VPAR_RS08265 and VPAR_RS05430 and VPAR_RS03990
   KEGG R02412

2. Phosphoenolpyruvate:3-phosphoshikimate 5-O-(1-carboxyvinyl)-transferase, EC 2.5.1.19
   Phosphoenolpyruvate + 3-phosphoshikimate ⇌ Phosphate + 5-O--1-Carboxyvinyl-3-phosphoshikimate  (cytosol)
   Genes: VPAR_RS08250
   KEGG R03460

3. 5-O-(1-Carboxyvinyl)-3-phosphoshikimate phosphate-lyase (chorismate-forming), EC 4.2.3.5
   5-O--1-Carboxyvinyl-3-phosphoshikimate → Phosphate + Chorismate  (cytosol)
   Genes: VPAR_RS08255
   KEGG R01714

4. Chorismate pyruvate-lyase (amino-accepting), EC 4.1.3.27
   L-Glutamine + Chorismate → Pyruvate + L-Glutamate + H+ + Anthranilate  (cytosol)
   Genes: VPAR_RS00800 and VPAR_RS00795
   KEGG R00986

5. N-(5-Phospho-D-ribosyl)anthranilate:pyrophosphate phosphoribosyl-transferase, EC 2.4.2.18
   Anthranilate + PRPP → PPi + H+ + N-5-phosphoribosyl-anthranilate  (cytosol)
   Genes: VPAR_RS00805
   KEGG R01073

6. N-(5-Phospho-beta-D-ribosyl)anthranilate ketol-isomerase, EC 5.3.1.24
   N-5-phosphoribosyl-anthranilate ⇌ 1-(2-carboxyphenylamino)-1-deoxyribulose 5-phosphate  (cytosol)
   Genes: VPAR_RS00810
   KEGG R03509

7. 1-(2-Carboxyphenylamino)-1-deoxy-D-ribulose-5-phosphate carboxy-lyase(cyclizing), EC 4.1.1.48
   H+ + 1-(2-carboxyphenylamino)-1-deoxyribulose 5-phosphate → H2O + CO2 + Indoleglycerol phosphate  (cytosol)
   Genes: VPAR_RS00810
   KEGG R03508

8. (1S,2R)-1-C-(indol-3-yl)glycerol 3-phosphate D-glyceraldehyde-3-phosphate-lyase, EC 4.1.2.8, 4.2.1.20
   Indoleglycerol phosphate ⇌ Glyceraldehyde3-phosphate + indol  (cytosol)
   Genes: VPAR_RS00815 and VPAR_RS00820
   KEGG R02340

9. L-serine hydro-lyase (adding indole; L-tryptophan-forming), EC 4.2.1.122, 4.2.1.20
   L-Serine + indol → H2O + L-Tryptophan  (cytosol)
   Genes: VPAR_RS00815 and VPAR_RS00820
   KEGG R00674

10. chorismate pyruvate-lyase (amino-accepting; anthranilate-forming), EC 4.1.3.27
   NH3 + Chorismate → H2O + Pyruvate + H+ + Anthranilate  (cytosol)
   Genes: VPAR_RS00800 and VPAR_RS00795
   KEGG R00985

11. Chorismate pyruvatemutase, EC 5.4.99.5
   Chorismate → Prephenate  (cytosol)
   KEGG R01715

12. prephenate hydro-lyase (decarboxylating; phenylpyruvate-forming), EC 4.2.1.51, 4.2.1.91
   H+ + Prephenate → H2O + CO2 + Phenylpyruvate  (cytosol)
   Genes: VPAR_RS08260
   KEGG R01373

13. L-arogenate:2-oxoglutarate aminotransferase, EC 2.6.1.57, 2.6.1.78
   Oxaloacetate + Pretyrosine ⇌ L-Aspartate + Prephenate  (cytosol)
   Genes: VPAR_RS05590 or VPAR_RS00665
   KEGG R01731

14. Prephenate:NADP+ oxidoreductase(decarboxylating), EC 1.3.1.13
   NADP + Prephenate → NADPH + CO2 + p-hydroxyphenylpyruvate  (cytosol)
   KEGG R01730

15. Shikimate:NADP+ 3-oxidoreductase, EC 1.1.1.25, 1.1.1.282
   NADP + Shikimate ⇌ NADPH + H+ + 3-Dehydroshikimate  (cytosol)
   Genes: VPAR_RS08265
   KEGG R02413

16. Phosphoenolpyruvate:D-erythrose-4-phosphate C-(1-carboxyvinyl)transferase (phosphate hydrolysing, 2-carboxy-2-oxoethyl-forming), EC 2.5.1.54, 4.1.2.15
   H2O + Phosphoenolpyruvate + D-Erythrose4-phosphate → Phosphate + DAHP  (cytosol)
   Genes: VPAR_RS08240
   KEGG R01826

17. 2-Dehydro-3-deoxy-D-arabino-heptonate 7-phosphate phosphate-lyase (cyclyzing), EC 4.2.3.4
   DAHP → Phosphate + 5-Dehydroquinate  (cytosol)
   Genes: VPAR_RS08245
   KEGG R03083

18. 3-Dehydroquinate hydro-lyase, EC 4.2.1.10
   5-Dehydroquinate → H2O + 3-Dehydroshikimate  (cytosol)
   Genes: VPAR_RS08280
   KEGG R03084

Genes: VPAR_RS00815, VPAR_RS00820, VPAR_RS08265, VPAR_RS05430, VPAR_RS03990, VPAR_RS08245, VPAR_RS00800, VPAR_RS00795, VPAR_RS08260, VPAR_RS08255, VPAR_RS05590, VPAR_RS00665, VPAR_RS00810, VPAR_RS00805, VPAR_RS08250, VPAR_RS08280, VPAR_RS08240

Subsystem: Phenylalanine, tyrosine and tryptophan biosynthesis